One subsystem of Path2Models BMID000000141168, a genome-scale metabolic model of Acidithiobacillus caldus (strain SM-1): 2 reactions and 4 genes.
The model assigns no subsystems; reactions are grouped by the KEGG pathway of their KEGG reaction, so a group may be only a fragment of its pathway. Arrows are two-way because the pipeline did not curate directions.

reaction | equation | compartment | EC | gene rule | PMID
L-Phenylalanine:2-oxoglutarate aminotransferase | 2-oxoglutarate + L-phenylalanine <-> keto-phenylpyruvate + L-glutamate | intracellular | 2.6.1.1, 2.6.1.24, 2.6.1.42, 2.6.1.5, 2.6.1.57, 2.6.1.58, 2.6.1.60, 2.6.1.7, 2.6.1.9 | hisC or hisC or ATC_RS04730 or MetaCyc_GJBS_311_MONOMER or MetaCyc_GJBS_970_MONOMER | -
L-phenylalanine:pyruvate aminotransferase | pyruvate + L-phenylalanine <-> keto-phenylpyruvate + L-alanine zwitterion | intracellular | 2.6.1.58 | hisC or ATC_RS04730 or hisC | -

Subsystem: Tropane, piperidine and pyridine alkaloid biosynthesis